glyphosate degradation III in Roseicyclus elongatus
Subsystem of Roseibacterium-elongatum (paromita98/RECONSTRUCTION-OF-GENOME-SCALE-METABOLIC-MODEL), a genome-scale metabolic model of Roseicyclus elongatus. It holds 7 reactions and 2 genes.

1. diphosphate phosphohydrolase, EC 3.6.1.1
   H2O + PPi → 2 Phosphate + H+  (cytosol)
   Genes: NZ_CP004372_1_1883130_1882225
   KEGG R00004; MetaNetX MNXR100808

2. Triphosphate phosphohydrolase, EC 3.6.1.1
   H2O + Triphosphate → PPi + Phosphate + H+  (cytosol)
   Genes: NZ_CP004372_1_1883130_1882225
   KEGG R00138; MetaNetX MNXR103069

3. ATP:ribose-1,5-bisphosphate phosphotransferase, EC 2.7.4.23
   ATP + Ribose 1,5-bisphosphate ⇌ H+ + ADP + PRPP  (cytosol)
   KEGG R06836; MetaNetX MNXR103407

4. AMP:diphosphate phospho-D-ribosyltransferase, EC 2.4.2.7
   Adenine + PRPP → PPi + H+ + AMP  (cytosol)
   Genes: NZ_CP004372_1_111030_111539
   KEGG R00190; MetaNetX MNXR95482

5. GMP:diphosphate 5-phospho-alpha-D-ribosyltransferase, EC 2.4.2.7
   PRPP + Guanine → PPi + H+ + GMP  (cytosol)
   Genes: NZ_CP004372_1_111030_111539
   KEGG R01229; MetaNetX MNXR100409

6. 1-(5'-Phosphoribosyl)-5-amino-4-imidazolecarboxamide:pyrophosphate phosphoribosyltransferase, EC 2.4.2.7
   PRPP + 5-Amino-4-imidazolecarboxyamide → PPi + H+ + AICAR  (cytosol)
   Genes: NZ_CP004372_1_111030_111539
   KEGG R04378; MetaNetX MNXR95483

7. adenine phosphoribosyltransferase, EC 2.4.2.7
   PPi + H+ + AICAR ⇌ PRPP + C04051  (cytosol)
   Genes: NZ_CP004372_1_111030_111539
   KEGG R04378; MetaNetX MNXR95483